De Novo Triacylglycerol Biosynthesis TG(20:3(8Z,11Z,14Z)/22:5(4Z,7Z,10Z,13Z,16Z)/24:0) (SMP0068028, PW069038)

Organism: Mus musculus
Category: Metabolic

Description:
A triglyceride (TG, triacylglycerol, TAG, or triacylglyceride) is an ester derived from glycerol and three fatty acids. Triglycerides are the main constituents of body fat in humans and other animals, as well as vegetable fat. They are also present in the blood to enable the bidirectional transference of adipose fat and blood glucose from the liver, and are a major component of human skin oils (Wikipedia). De novo biosynthesis of triglycerides is also known as the phosphatidic acid pathway, and it is mainly associated with the liver and adipose tissue. All membrane-localized enzymes are coloured dark green in the image. First, dihydroxyacetone phosphate (or glycerone phosphate) from glycolysis is used by the cytosolic enzyme glycerol-3-phosphate dehydrogenase [NAD(+)] to synthesize sn-glycerol 3-phosphate. Second, the mitochondrial outer membrane enzyme glycerol-3-phosphate acyltransferase esterifies an acyl-group to the sn-1 position of sn-glycerol 3-phosphate to form 1-acyl-sn-glycerol 3-phosphate (lysophosphatidic acid or LPA). The next three steps are localized to the endoplasmic reticulum membrane. The enzyme 1-acyl-sn-glycerol-3-phosphate acyltransferase converts LPA into phosphatidic acid (1,2-diacyl-sn-glycerol 3-phosphate) by esterifying an acyl-group to the sn-2 position of the glycerol backbone. Next, magnesium-dependent phosphatidate phosphatase catalyzes the conversion of phosphatidic acid into diacylglycerol. Last, the enzyme diacylglycerol O-acyltransferase synthesizes triacylglycerol from diacylglycerol and a fatty acyl-CoA.

Steps:
1. NADH + Dihydroxyacetone phosphate + Hydrogen Ion => NAD + Glycerol 3-phosphate; enzyme: Glycerol-3-phosphate dehydrogenase [NAD(+)], cytoplasmic (Gpd1)
2. Dihomo-gamma-Linolenoyl-CoA + Glycerol 3-phosphate => Coenzyme A + LPA(20:3(8Z,11Z,14Z)/0:0); enzyme: Glycerol-3-phosphate acyltransferase 1, mitochondrial (Gpam)
3. Transport: LPA(20:3(8Z,11Z,14Z)/0:0) [Mitochondrial Outer Membrane] => LPA(20:3(8Z,11Z,14Z)/0:0) [Endoplasmic Reticulum Membrane]
4. Osbondoyl-CoA + LPA(20:3(8Z,11Z,14Z)/0:0) => Coenzyme A + PA(20:3(8Z,11Z,14Z)/22:5(4Z,7Z,10Z,13Z,16Z)); enzyme: 1-acyl-sn-glycerol-3-phosphate acyltransferase beta (Agpat2)
5. Water + PA(20:3(8Z,11Z,14Z)/22:5(4Z,7Z,10Z,13Z,16Z)) => Phosphate + DG(20:3(8Z,11Z,14Z)/22:5(4Z,7Z,10Z,13Z,16Z)/0:0); enzyme: Phosphatidate phosphatase LPIN1 (Lpin1)
6. Tetracosanoyl-CoA + DG(20:3(8Z,11Z,14Z)/22:5(4Z,7Z,10Z,13Z,16Z)/0:0) => TG(20:3(8Z,11Z,14Z)/22:5(4Z,7Z,10Z,13Z,16Z)/24:0) + Coenzyme A; enzyme: Diacylglycerol O-acyltransferase 1 (Dgat1)

Linked pathways:
Glycolysis via Dihydroxyacetone phosphate

Proteins:
Diacylglycerol O-acyltransferase 1 (Dgat1, Q9Z2A7); Glycerol-3-phosphate acyltransferase 1, mitochondrial (Gpam, Q61586); Phosphatidate phosphatase LPIN1 (Lpin1, Q91ZP3); 1-acyl-sn-glycerol-3-phosphate acyltransferase beta (Agpat2, Q8K3K7); Glycerol-3-phosphate dehydrogenase [NAD(+)], cytoplasmic (Gpd1, P13707)

Metabolites:
Coenzyme A; DG(20:3(8Z,11Z,14Z)/22:5(4Z,7Z,10Z,13Z,16Z)/0:0); Dihomo-gamma-Linolenoyl-CoA; Dihydroxyacetone phosphate; Glycerol 3-phosphate; Hydrogen Ion; LPA(20:3(8Z,11Z,14Z)/0:0); NAD; NADH; Osbondoyl-CoA; PA(20:3(8Z,11Z,14Z)/22:5(4Z,7Z,10Z,13Z,16Z)); Phosphate; TG(20:3(8Z,11Z,14Z)/22:5(4Z,7Z,10Z,13Z,16Z)/24:0); Tetracosanoyl-CoA; Water